# De Novo Triacylglycerol Biosynthesis TG(18:3(6Z,9Z,12Z)/22:2(13Z,16Z)/22:5(4Z,7Z,10Z,13Z,16Z)) (SMP0024626, PW025501)

Organism: Homo sapiens
Category: Metabolite Pathway / Metabolic

## Summary
A triglyceride (TG, triacylglycerol, TAG, or triacylglyceride) is an ester derived from glycerol and three fatty acids. Triglycerides are the main constituents of body fat in humans and other animals, as well as vegetable fat. They are also present in the blood to enable the bidirectional transference of adipose fat and blood glucose from the liver, and are a major component of human skin oils. (Wikipedia) De novo biosynthesis of triglycerides is also known as the phosphatidic acid pathway, and it is mainly associated with the liver and adipose tissue. All membrane-localized enzymes are coloured dark green in the image. First, dihydroxyacetone phosphate (or glycerone phosphate) from glycolysis is used by the cytosolic enzyme glycerol-3-phosphate dehydrogenase [NAD(+)] to synthesize sn-glycerol 3-phosphate. Second, the mitochondrial outer membrane enzyme glycerol-3-phosphate acyltransferase esterifies an acyl-group to the sn-1 position of sn-glycerol 3-phosphate to form 1-acyl-sn-glycerol 3-phosphate (lysophosphatidic acid or LPA). The next three steps are localized to the endoplasmic reticulum membrane. The enzyme 1-acyl-sn-glycerol-3-phosphate acyltransferase converts LPA into phosphatidic acid (1,2-diacyl-sn-glycerol 3-phosphate) by esterifying an acyl-group to the sn-2 position of the glycerol backbone. Next, magnesium-dependent phosphatidate phosphatase catalyzes the conversion of phosphatidic acid into diacylglycerol. Last, the enzyme diacylglycerol O-acyltransferase synthesizes triacylglycerol from diacylglycerol and a fatty acyl-CoA.

## Reactions and transport
1. NADH + Dihydroxyacetone phosphate + Hydrogen Ion => NAD + Glycerol 3-phosphate; catalyst: Glycerol-3-phosphate dehydrogenase [NAD(+)], cytoplasmic (GPD1)
2. gamma-Linolenoyl-CoA + Glycerol 3-phosphate => Coenzyme A + LPA(18:3(6Z,9Z,12Z)/0:0); catalyst: Glycerol-3-phosphate acyltransferase 1, mitochondrial (GPAM)
3. LPA(18:3(6Z,9Z,12Z)/0:0) + Docosadienoyl-CoA => Coenzyme A + PA(18:3(6Z,9Z,12Z)/22:2(13Z,16Z)); catalyst: 1-acyl-sn-glycerol-3-phosphate acyltransferase alpha (AGPAT1)
4. Water + PA(18:3(6Z,9Z,12Z)/22:2(13Z,16Z)) => DG(18:3(6Z,9Z,12Z)/22:2(13Z,16Z)/0:0) + Phosphate; catalyst: Phosphatidate phosphatase LPIN1 (LPIN1)
5. Osbondoyl-CoA + DG(18:3(6Z,9Z,12Z)/22:2(13Z,16Z)/0:0) => Coenzyme A + TG(18:3(6Z,9Z,12Z)/22:2(13Z,16Z)/22:5(4Z,7Z,10Z,13Z,16Z)); catalyst: Diacylglycerol O-acyltransferase 1 (DGAT1)

## Linked pathways
Glycolysis via Dihydroxyacetone phosphate

## Proteins
Glycerol-3-phosphate acyltransferase 1, mitochondrial (GPAM, Q9HCL2); Glycerol-3-phosphate dehydrogenase [NAD(+)], cytoplasmic (GPD1, P21695); 1-acyl-sn-glycerol-3-phosphate acyltransferase alpha (AGPAT1, Q99943); Diacylglycerol O-acyltransferase 1 (DGAT1, O75907); Phosphatidate phosphatase LPIN1 (LPIN1, Q14693)

## Metabolites
Coenzyme A; DG(18:3(6Z,9Z,12Z)/22:2(13Z,16Z)/0:0); Dihydroxyacetone phosphate; Docosadienoyl-CoA; Glycerol 3-phosphate; Hydrogen Ion; LPA(18:3(6Z,9Z,12Z)/0:0); NAD; NADH; Osbondoyl-CoA; PA(18:3(6Z,9Z,12Z)/22:2(13Z,16Z)); Phosphate; TG(18:3(6Z,9Z,12Z)/22:2(13Z,16Z)/22:5(4Z,7Z,10Z,13Z,16Z)); Water; gamma-Linolenoyl-CoA

## References
PMID 18238778, PMID 21873652, PMID 16214399, PMID 8944226, PMID 24549054, PMID 7772607, PMID 14702039, PMID 17974005